Glyoxylate and dicarboxylate metabolism in Lacticaseibacillus casei
Subsystem of Lactobacillus casei strain Z11 (Tjmoutinho/Lactobacillus), a genome-scale metabolic model of Lacticaseibacillus casei. It holds 5 reactions and 4 genes.
The model file names no subsystems; reactions are grouped by the subsystem or pathway that their identifiers have in BiGG, VMH, KEGG or MetaCyc, so a group may be only a fragment of its pathway.

1. glycolaldehyde:NAD+ oxidoreductase, EC 1.2.1.21
   H2O + NAD + Glycolaldehyde => NADH + 2 H+ + Glycolate  (cytosol)
   Genes: 1582__SBML_DOTNSBML_DOT__peg_._1463

2. Glycolate:NADP+ oxidoreductase, EC 1.1.1.26, 1.1.1.79
   NADP + Glycolate <=> NADPH + Glyoxalate + H+  (cytosol)
   Genes: 1582__SBML_DOTNSBML_DOT__peg_._2874 and 1582__SBML_DOTNSBML_DOT__peg_._2874

3. Glycolate:NAD+ oxidoreductase, EC 1.1.1.26, 1.1.1.29, 1.1.99.14
   NAD + Glycolate <=> NADH + Glyoxalate + H+  (cytosol)
   Genes: (1582__SBML_DOTNSBML_DOT__peg_._2874 and 1582__SBML_DOTNSBML_DOT__peg_._2874) or 1582__SBML_DOTNSBML_DOT__peg_._2874

4. glycine synthase, EC 1.4.4.2, 1.8.1.4, 2.1.2.10
   NAD + Glycine + Tetrahydrofolate <=> NADH + CO2 + NH3 + 5-10-Methylenetetrahydrofolate  (cytosol)
   Genes: 1582__SBML_DOTNSBML_DOT__peg_._1760

5. 2-Phosphoglycolate phosphohydrolase, EC 3.1.3.18
   H2O + 2-Phosphoglycolate => Phosphate + Glycolate  (cytosol)
   Genes: 1582__SBML_DOTNSBML_DOT__peg_._275

Genes: 1582__SBML_DOTNSBML_DOT__peg_._2874, 1582__SBML_DOTNSBML_DOT__peg_._1463, 1582__SBML_DOTNSBML_DOT__peg_._1760, 1582__SBML_DOTNSBML_DOT__peg_._275